One subsystem of m9-EX_glc__D_e10.0-EX_met__L_e8.33Context_Model (extrevaro/e-merlin), a genome-scale metabolic model of Escherichia coli str. K-12 substr. MG1655: 24 reactions and 11 genes.
The model file names no subsystems; reactions are grouped by the subsystem or pathway that their identifiers have in BiGG, VMH, KEGG or MetaCyc, so a group may be only a fragment of its pathway.

1. Cardiolipin synthase (periplasmic, n-C16:0)
   2 Phosphatidylglycerol (dihexadecanoyl, n-C16:0) ⇌ Cardiolipin (tetrahexadecanoyl, n-C16:0) + Glycerol  (periplasm)
   Genes: clsB [b0789] or clsA [b1249]

2. Cardiolipin synthase (periplasmic, n-C16:1)
   2 Phosphatidylglycerol (dihexadec-9-enoyl, n-C16:1) ⇌ Cardiolipin (tetrahexadec-9-enoyl, n-C16:1) + Glycerol  (periplasm)
   Genes: clsB [b0789] or clsA [b1249]

3. Cardiolipin synthase (periplasmic, n-C18:1)
   2 Phosphatidylglycerol (dioctadec-11-enoyl, n-C18:1) ⇌ Cardiolipin (tetraoctadec-11-enoyl, n-C18:1) + Glycerol  (periplasm)
   Genes: clsB [b0789] or clsA [b1249]

4. Glycerol-3-phosphate acyltransferase (C16:0), EC 2.3.1.15
   Glycerol 3-phosphate + Palmitoyl-ACP (n-C16:0ACP) → 1-hexadecanoyl-sn-glycerol 3-phosphate + Acyl carrier protein  (cytosol)
   Genes: acpP [b1094] and plsB [b4041]

5. 1-hexadecanoyl-sn-glycerol 3-phosphate O-acyltransferase (n-C16:0), EC 2.3.1.51
   1-hexadecanoyl-sn-glycerol 3-phosphate + Palmitoyl-ACP (n-C16:0ACP) → Acyl carrier protein + 1,2-dihexadecanoyl-sn-glycerol 3-phosphate  (cytosol)
   Genes: plsC [b3018]

6. CDP-diacylglycerol synthetase (n-C16:0), EC 2.7.7.41
   CTP C9H12N3O14P3 + H+ + 1,2-dihexadecanoyl-sn-glycerol 3-phosphate → CDP-1,2-dihexadecanoylglycerol + Diphosphate  (cytosol)
   Genes: cdsA [b0175]

7. Phosphatidylglycerol synthase (n-C16:0), EC 2.7.8.5
   CDP-1,2-dihexadecanoylglycerol + Glycerol 3-phosphate → CMP C9H12N3O8P + H+ + Phosphatidylglycerophosphate (dihexadecanoyl, n-C16:0)  (cytosol)
   Genes: pgsA [b1912]

8. Phosphatidylglycerol phosphate phosphatase (n-C16:0), EC 3.1.3.27
   H2O + Phosphatidylglycerophosphate (dihexadecanoyl, n-C16:0) → Phosphatidylglycerol (dihexadecanoyl, n-C16:0) + Phosphate  (cytosol)
   Genes: pgpA [b0418] or pgpB [b1278]

9. Phosphatidylserine syntase (n-C16:0), EC 2.7.8.8
   CDP-1,2-dihexadecanoylglycerol + L-Serine → CMP C9H12N3O8P + H+ + Phosphatidylserine (dihexadecanoyl, n-C16:0)  (cytosol)
   Genes: pssA [b2585]

10. Phosphatidylserine decarboxylase (n-C16:0), EC 4.1.1.65
   H+ + Phosphatidylserine (dihexadecanoyl, n-C16:0) → CO2 + Phosphatidylethanolamine (dihexadecanoyl, n-C16:0)  (cytosol)
   Genes: psd [b4160]

11. Glycerol-3-phosphate acyltransferase (C16:1), EC 2.3.1.15
   Glycerol 3-phosphate + Cis-hexadec-9-enoyl-[acyl-carrier protein] (n-C16:1) → 1-hexadec-9-enoyl-sn-glycerol 3-phosphate + Acyl carrier protein  (cytosol)
   Genes: acpP [b1094] and plsB [b4041]

12. 1-hexadec-7-enoyl-sn-glycerol 3-phosphate O-acyltransferase (n-C16:1), EC 2.3.1.51
   1-hexadec-9-enoyl-sn-glycerol 3-phosphate + Cis-hexadec-9-enoyl-[acyl-carrier protein] (n-C16:1) → Acyl carrier protein + 1,2-dihexadec-9-enoyl-sn-glycerol 3-phosphate  (cytosol)
   Genes: plsC [b3018]

13. CDP-diacylglycerol synthetase (n-C16:1), EC 2.7.7.41
   CTP C9H12N3O14P3 + H+ + 1,2-dihexadec-9-enoyl-sn-glycerol 3-phosphate → CDP-1,2-dihexadec-9-enoylglycerol + Diphosphate  (cytosol)
   Genes: cdsA [b0175]

14. Phosphatidylglycerol synthase (n-C16:1), EC 2.7.8.5
   CDP-1,2-dihexadec-9-enoylglycerol + Glycerol 3-phosphate → CMP C9H12N3O8P + H+ + Phosphatidylglycerophosphate (dihexadec-9-enoyl, n-C16:1)  (cytosol)
   Genes: pgsA [b1912]

15. Phosphatidylglycerol phosphate phosphatase (n-C16:1), EC 3.1.3.27
   H2O + Phosphatidylglycerophosphate (dihexadec-9-enoyl, n-C16:1) → Phosphatidylglycerol (dihexadec-9-enoyl, n-C16:1) + Phosphate  (cytosol)
   Genes: pgpA [b0418] or pgpB [b1278]

16. Phosphatidylserine syntase (n-C16:1), EC 2.7.8.8
   CDP-1,2-dihexadec-9-enoylglycerol + L-Serine → CMP C9H12N3O8P + H+ + Phosphatidylserine (dihexadec-9-enoyl, n-C16:1)  (cytosol)
   Genes: pssA [b2585]

17. Phosphatidylserine decarboxylase (n-C16:1), EC 4.1.1.65
   H+ + Phosphatidylserine (dihexadec-9-enoyl, n-C16:1) → CO2 + Phosphatidylethanolamine (dihexadec-9enoyl, n-C16:1)  (cytosol)
   Genes: psd [b4160]

18. Glycerol-3-phosphate acyltransferase (C18:1), EC 2.3.1.15
   Glycerol 3-phosphate + Cis-octadec-11-enoyl-[acyl-carrier protein] (n-C18:1) → 1-octadec-11-enoyl-sn-glycerol 3-phosphate + Acyl carrier protein  (cytosol)
   Genes: acpP [b1094] and plsB [b4041]

19. 1-octadec-7-enoyl-sn-glycerol 3-phosphate O-acyltransferase (n-C18:1), EC 2.3.1.51
   1-octadec-11-enoyl-sn-glycerol 3-phosphate + Cis-octadec-11-enoyl-[acyl-carrier protein] (n-C18:1) → Acyl carrier protein + 1,2-dioctadec-11-enoyl-sn-glycerol 3-phosphate  (cytosol)
   Genes: plsC [b3018]

20. CDP-diacylglycerol synthetase (n-C18:1), EC 2.7.7.41
   CTP C9H12N3O14P3 + H+ + 1,2-dioctadec-11-enoyl-sn-glycerol 3-phosphate → CDP-1,2-dioctadec-11-enoylglycerol + Diphosphate  (cytosol)
   Genes: cdsA [b0175]

21. Phosphatidylglycerol synthase (n-C18:1), EC 2.7.8.5
   CDP-1,2-dioctadec-11-enoylglycerol + Glycerol 3-phosphate → CMP C9H12N3O8P + H+ + Phosphatidylglycerophosphate (dioctadec-11-enoyl, n-C18:1)  (cytosol)
   Genes: pgsA [b1912]

22. Phosphatidylglycerol phosphate phosphatase (n-C18:1), EC 3.1.3.27
   H2O + Phosphatidylglycerophosphate (dioctadec-11-enoyl, n-C18:1) → Phosphatidylglycerol (dioctadec-11-enoyl, n-C18:1) + Phosphate  (cytosol)
   Genes: pgpA [b0418] or pgpB [b1278]

23. Phosphatidylserine syntase (n-C18:1), EC 2.7.8.8
   CDP-1,2-dioctadec-11-enoylglycerol + L-Serine → CMP C9H12N3O8P + H+ + Phosphatidylserine (dioctadec-11-enoyl, n-C18:1)  (cytosol)
   Genes: pssA [b2585]

24. Phosphatidylserine decarboxylase (n-C18:1), EC 4.1.1.65
   H+ + Phosphatidylserine (dioctadec-11-enoyl, n-C18:1) → CO2 + Phosphatidylethanolamine (dioctadec-11-enoyl, n-C18:1)  (cytosol)
   Genes: psd [b4160]

Genes: plsC, clsB, clsA, cdsA, acpP, plsB, pgpA, pgpB, pgsA, psd, pssA

Subsystem: Glycerophospholipid metabolism